One subsystem of mitoMAP (repaired Mouse-GEM GPR patch) (james-os/Metabolic-pipeline), a genome-scale metabolic model of Mus musculus: 6 reactions and 10 genes.

reaction | equation | compartment | EC | gene rule | PMID
GLYATm Acetyl-CoA + Glycine --> CoA + L-2-Amino-3-oxobutanoic acid | Acetyl-CoA + Glycine <-> L-2-Amino-3-oxobutanoic acid + CoA | mitochondrion | 2.3.1.29, 2.3.1.37 | ENSMUSG00000006378 or ENSG00000100116 | -
AOBUTDsm L-2-Amino-3-oxobutanoic acid --> Aminoacetone + CO2 | L-2-Amino-3-oxobutanoic acid + H -> Aminoacetone + CO2 | mitochondrion | 1.1.1.381 | Non-enzymatic | -
AACTOORm mitoMap Aminoacetone + H2O + Oxygen --> Methylglyoxal + Ammonia + Hydrogen peroxide | Aminoacetone + H2O + Oxygen -> Hydrogen peroxide + Methylglyoxal + Ammonia | mitochondrion | - | Maob or Maob | -
LGTHLm mitoMap Glutathione + Methylglyoxal -->(R)-S-Lactoylglutathione | Glutathione + Methylglyoxal <-> (R)-S-Lactoylglutathione | mitochondrion | - | Glo1 or ENSG00000124767 | -
GLYOXm (R)-S-Lactoylglutathione + H2O --> Glutathione + (R)-Lactate | H2O + (R)-S-Lactoylglutathione -> Glutathione + H + (R)-Lactate | mitochondrion | 3.1.2.6 | Hagh or ENSG00000063854 | -
LDH Dm mitoMap (R)-Lactate + NAD+ --> Pyruvate + NADH + H+ | (R)-Lactate + NAD <-> H + NADH + Pyruvate | mitochondrion | - | Ldhd or ENSG00000166816 | -

Subsystem: Glycine degradation